Amino sugar and nucleotide sugar metabolism in Staphylococcus lugdunensis
Subsystem of 28035.8 (emmamglass/ProbioticsAndWomensHealth), a genome-scale metabolic model of Staphylococcus lugdunensis. It holds 18 reactions and 21 genes.
The model file names no subsystems; reactions are grouped by the subsystem or pathway that their identifiers have in BiGG, VMH, KEGG or MetaCyc, so a group may be only a fragment of its pathway.
The model names genes by KEGG entries, such as slg:SLGD_02091. These are probably homologs, not this organism's own genes.

1. UDP-N-acetylmuramate:NADP+ oxidoreductase (rxn02285_c), EC 1.1.1.158, 1.3.1.98
   UDP-MurNAc + NADP ⇌ NADPH + H+ + UDP-N-acetylglucosamine enolpyruvate  (cytosol)
   Genes: slg:SLGD_02091

2. UDP-N-acetylmuramate:NADP+ oxidoreductase (rxn02284_c), EC 1.1.1.158, 1.3.1.98
   UDP-MurNAc + NAD ⇌ NADH + H+ + UDP-N-acetylglucosamine enolpyruvate  (cytosol)
   Genes: slg:SLGD_02091

3. Protein-N(pai)-phosphohistidine:sugar N(pai)-phosphotransferase (rxn15746_c), EC 2.7.1.69
   N-Acetylmuramate + Protein N-pros-phosphohistidine ⇌ 2-acetamido-3-O-[(1R)-1-carboxylatoethyl]-2-deoxy-6-O-phosphonato-beta-D-glucopyranose + Protein histidine  (cytosol)
   Genes: slg:SLGD_01515

4. Protein-N(pai)-phosphohistidine:sugar N(pai)-phosphotransferase (rxn15535_c), EC 2.7.1.69
   N-Acetyl-beta-D-glucosamine + Protein N-pros-phosphohistidine ⇌ N-Acetyl-D-glucosamine 6-phosphate + Protein histidine  (cytosol)
   Genes: sln:SLUG_12030

5. N-Acetylmuramate 6-Phosphate Hydro-Lyase (N-Acetyl-D-Glucosamine 6-Phosphate Forming) (rxn15745_c), EC 4.2.1.126
   2-acetamido-3-O-[(1R)-1-carboxylatoethyl]-2-deoxy-6-O-phosphonato-beta-D-glucopyranose + H2O ⇌ N-Acetyl-D-glucosamine 6-phosphate + D-Lactate  (cytosol)
   Genes: slg:SLGD_00715

6. N-Acetyl-D-glucosamine 6-phosphate 2-epimerase (rxn01506_c), EC 5.1.3.9
   N-Acetyl-D-glucosamine 6-phosphate ⇌ N-Acetylmannosamine 6-phosphate  (cytosol)
   Genes: slg:SLGD_00266

7. N-Acetyl-D-glucosamine-6-phosphate amidohydrolase (rxn01484_c), EC 3.5.1.25
   H2O + N-Acetyl-D-glucosamine 6-phosphate ⇌ Acetate + D-Glucosamine phosphate  (cytosol)
   Genes: slg:SLGD_00263

8. D-Glucosamine-6-Phosphate Aminohydrolase (Ketol Isomerizing) (rxn15061_c), EC 3.5.99.6
   D-Glucosamine phosphate + H2O ⇌ NH3 + 6-O-phosphonato-beta-D-fructofuranose  (cytosol)
   Genes: slg:SLGD_00265 or sbac:BVH56_02370

9. Phosphoglucosamine Mutase (rxn32450_c), EC 5.4.2.10
   D-Glucosamine phosphate ⇌ D-Glucosamine1-phosphate  (cytosol)
   Genes: slg:SLGD_00864

10. Glucosamine-1-Phosphate N-Acetyltransferase (rxn30020_c), EC 2.3.1.157
   D-Glucosamine1-phosphate + Acetyl-CoA → CoA + H+ + N-Acetyl-D-glucosamine1-phosphate  (cytosol)
   Genes: slg:SLGD_02409

11. Udp-N-Acetylglucosamine Diphosphorylase (rxn30068_c), EC 2.7.7.23
   N-Acetyl-D-glucosamine1-phosphate + UTP ⇌ PPi + UDP-N-acetylglucosamine  (cytosol)
   Genes: pmq:PM3016_6624 or slg:SLGD_02409

12. Phosphoenolpyruvate:Udp-N-Acetyl-D-Glucosamine 1-Carboxyvinyl-Transferase (rxn00461_c), EC 2.5.1.7
   UDP-N-acetylglucosamine + Phosphoenolpyruvate → UDP-N-acetylglucosamine enolpyruvate + Phosphate  (cytosol)
   Genes: slg:SLGD_00923 or slg:SLGD_00900

13. Udp-N-Acetylglucosamine Hydro-Lyase (Inverting; Udp-2-Acetamido-2,6-Dideoxy-Beta-L-Arabino-Hexos-4-Ulose-Forming) (rxn16543_c), EC 4.2.1.115
   UDP-N-acetylglucosamine → UDP-2-acetamido-2,6-dideoxy-beta-L-arabino-4-hexulose + H2O  (cytosol)
   Genes: slg:SLGD_00327 or ggh:GHH_c32060

14. UDP-N-acetyl-D-glucosamine 2-epimerase (rxn00297_c), EC 5.1.3.14
   UDP-N-acetylglucosamine ⇌ UDP-N-acetyl-D-mannosamine  (cytosol)
   Genes: aem:CK911_10465 or slg:SLGD_00338

15. UDP-N-acetyl-D-mannosamine:NAD+ 1-oxidoreductase (rxn02377_c), EC 1.1.1.-, 1.1.1.336
   UDP-N-acetyl-D-mannosamine + H2O + 2 NAD ⇌ UDP-N-acetyl-D-mannosaminouronate + 2 NADH + 3 H+  (cytosol)
   Genes: slg:SLGD_00337

16. chitobiose N-acetylglucosaminohydrolase (rxn15005_c), EC 3.2.1.52
   Chitobiose + H2O ⇌ 2 N-Acetyl-beta-D-glucosamine  (cytosol)
   Genes: sln:SLUG_00250

17. N-Acetylneuraminate pyruvate-lyase (N-acetyl-D-mannosamine-forming) (rxn15267_c), EC 4.1.3.3
   5-acetamido-3,5-dideoxy-D-glycero-beta-D-galacto-non-2-ulopyranosonate ⇌ N-Acetyl-D-mannosamine + Pyruvate  (cytosol)
   Genes: slg:SLGD_00269

18. Udp-4-Deoxy-4-Formamido-L-Arabinose:Undecaprenyl-Phosphate 4-Deoxy-4-Formamido-L-Arabinosyltransferase (rxn07476_c), EC 2.4.2.-, 2.7.8.30
   UDP-L-Ara4FN + H+ + Undecaprenylphosphate ⇌ Undecaprenyl phosphate alpha-L-Ara4FN + UDP  (cytosol)
   Genes: pmai:CF386_11325